filtered-Reactions.tbl (DriesClose/Validation-PaRMMoSaHN): L-isoleucine biosynthesis III
Organism: an organism or community that the file does not name
21 reactions and 9 genes.

reaction | equation | compartment | EC | gene rule | PMID
rxn00806_c0: L-Leucine:2-oxoglutarate aminotransferase | 2-Oxoglutarate + L-Leucine <-> L-Glutamate + 4MOP | cytosol | 2.6.1.42 | EGBHEG_18735 | -
rxn00903_c0: L-Valine:2-oxoglutarate aminotransferase | 2-Oxoglutarate + L-Valine <-> L-Glutamate + 3-Methyl-2-oxobutanoate | cytosol | 2.6.1.42 | EGBHEG_18735 | -
rxn01575_c0: L-Isoleucine:2-oxoglutarate aminotransferase | 2-Oxoglutarate + L-Isoleucine <-> L-Glutamate + 3MOP | cytosol | 2.6.1.42 | EGBHEG_18735 | -
rxn15466_c0: (R)-2,3-Dihydroxy-3-methylbutanoate:NADP+ oxidoreductase (isomerizing) | NADP + (2R)-2,3-dihydroxy-3-methylbutanoate <-> H+ + NADPH + (2S)-2-hydroxy-2-methyl-3-oxobutanoate | cytosol | 1.1.1.86, 1.1.1.89 | EGBHEG_23930 | -
rxn15491_c0: (S)-2-Acetolactate pyruvate-lyase (carboxylating) | TPP + (2S)-2-hydroxy-2-methyl-3-oxobutanoate <-> Pyruvate + 2-Hydroxyethyl-ThPP | cytosol | 2.2.1.6, 4.1.3.18 | EGBHEG_04425 or EGBHEG_05630 or EGBHEG_09930 or EGBHEG_23935 | -
rxn00003_c0: pyruvate:pyruvate acetaldehydetransferase (decarboxylating) | H+ + 2 Pyruvate -> CO2 + ALCTT | cytosol | 2.2.1.6, 4.1.3.18 | EGBHEG_04425 or EGBHEG_05630 or EGBHEG_09930 or EGBHEG_23935 | -
rxn02185_c0: 2-Acetolactate pyruvate-lyase (carboxylating) | ALCTT + TPP <-> Pyruvate + 2-Hydroxyethyl-ThPP | cytosol | 2.2.1.6, 4.1.3.18 | EGBHEG_04425 or EGBHEG_05630 or EGBHEG_09930 or EGBHEG_23935 | -
rxn00011_c0: pyruvate:thiamin diphosphate acetaldehydetransferase (decarboxylating) | H+ + Pyruvate + TPP -> CO2 + 2-Hydroxyethyl-ThPP | cytosol | 2.2.1.6, 4.1.3.18 | EGBHEG_04425 or EGBHEG_05630 or EGBHEG_09930 or EGBHEG_23935 | -
rxn03194_c0: (S)-2-Aceto-2-hydroxybutanoate pyruvate-lyase (carboxylating) | 2-Hydroxyethyl-ThPP + 2-Oxobutyrate <-> TPP + 2-Aceto-2-hydroxybutanoate | cytosol | 2.2.1.6, 4.1.3.18 | EGBHEG_04425 or EGBHEG_05630 or EGBHEG_09930 or EGBHEG_23935 | -
rxn03436_c0: (S)-2-Aceto-2-hydroxybutanoate:NADP+ oxidoreductase (isomerizing) | 2-Aceto-2-hydroxybutanoate <-> (R)-3-Hydroxy-3-methyl-2-oxopentanoate | cytosol | 1.1.1.86, 1.1.1.89 | EGBHEG_23930 | -
rxn03435_c0: (R)-2,3-Dihydroxy-3-methylpentanoate:NADP+ oxidoreductase (isomerizing) | NADP + 2,3-Dihydroxy-3-methylvalerate <-> H+ + NADPH + (R)-3-Hydroxy-3-methyl-2-oxopentanoate | cytosol | 1.1.1.86, 1.1.1.89 | EGBHEG_23930 | -
rxn08764_c0: ketol-acid reductoisomerase (2-Acetolactate) | H+ + NADPH + 2-Aceto-2-hydroxybutanoate <-> NADP + 2,3-Dihydroxy-3-methylvalerate | cytosol | 1.1.1.86, 1.1.1.89 | EGBHEG_23930 | -
rxn03437_c0: (R)-2,3-Dihydroxy-3-methylpentanoate hydro-lyase | 2,3-Dihydroxy-3-methylvalerate -> H2O + 3MOP | cytosol | 4.2.1.9 | EGBHEG_10775 or EGBHEG_10935 or EGBHEG_21435 | -
rxn09889_c0: dihydroxy-acid dehydratase (2,3-dihydroxy-3-methylpentanoate) | 2,3-Dihydroxy-3-methylvalerate -> H2O + (R)-2-Oxo-3-methylpentanoate | cytosol | 4.2.1.9 | EGBHEG_10775 or EGBHEG_10935 or EGBHEG_21435 | -
rxn08043_c0: pyruvate:2-oxobutanoate acetaldehydetransferase (decarboxylating) | H+ + Pyruvate + 2-Oxobutyrate -> CO2 + 2-Aceto-2-hydroxybutanoate | cytosol | 2.2.1.6, 4.1.3.18 | EGBHEG_04425 or EGBHEG_05630 or EGBHEG_09930 or EGBHEG_23935 | -
rxn15021_c0: pyruvate:pyruvate acetaldehydetransferase (decarboxylating) | H+ + 2 Pyruvate -> CO2 + (2S)-2-hydroxy-2-methyl-3-oxobutanoate | cytosol | 2.2.1.6, 4.1.3.18 | EGBHEG_04425 or EGBHEG_05630 or EGBHEG_09930 or EGBHEG_23935 | -
rxn15511_c0: (S)-2-Acetolactate methylmutase | (2S)-2-hydroxy-2-methyl-3-oxobutanoate <-> 2-Oxo-3-hydroxyisovalerate | cytosol | 1.1.1.86, 1.1.1.89 | EGBHEG_23930 | -
rxn03068_c0: (R)-2,3-Dihydroxy-3-methylbutanoate:NADP+ oxidoreductase (isomerizing) | NADP + 2,3-Dihydroxy-isovalerate <-> H+ + NADPH + 2-Oxo-3-hydroxyisovalerate | cytosol | 1.1.1.86, 1.1.1.89 | EGBHEG_23930 | -
rxn02186_c0: 2,3-Dihydroxy-3-methylbutanoate:NADP+ oxidoreductase (isomerizing) | H+ + ALCTT + NADPH -> NADP + 2,3-Dihydroxy-isovalerate | cytosol | 1.1.1.86, 1.1.1.89 | EGBHEG_23930 | -
rxn00898_c0: 2,3-Dihydroxy-3-methylbutanoate hydro-lyase | 2,3-Dihydroxy-isovalerate -> H2O + 3-Methyl-2-oxobutanoate | cytosol | 4.2.1.9 | EGBHEG_10775 or EGBHEG_10935 or EGBHEG_21435 | -
rxn15467_c0: (R)-2,3-Dihydroxy-3-methylbutanoate hydro-lyase | (2R)-2,3-dihydroxy-3-methylbutanoate -> H2O + 3-Methyl-2-oxobutanoate | cytosol | 4.2.1.9 | EGBHEG_10775 or EGBHEG_10935 or EGBHEG_21435 | -

Genes: EGBHEG_04425, EGBHEG_05630, EGBHEG_09930, EGBHEG_23935, EGBHEG_18735, EGBHEG_10775, EGBHEG_10935, EGBHEG_21435, EGBHEG_23930